Pathway: Nucleotide metabolism - Scyliorhinus torazame (cloudy catshark)
KEGG pathway stoz01232
Organism: Scyliorhinus torazame (cloudy catshark) (Eukaryotes > Animals > other Vertebrates > Cartilaginous fishes)
The steps and any description are KEGG's general ones. This genome's genes are matched to them by orthology.
Only part of this genome's gene assignments is listed here.
Class: Pathway map

[Deoxyribonucleotide biosynthesis, ADP/GDP/CDP/UDP => dATP/dGTP/dCTP/dUTP (module M00053, partly present)]
1. ADP => dADP. dADP + Thioredoxin disulfide + H2O <=> Thioredoxin + ADP (R02017, EC 1.17.4.1). Catalysed by ribonucleoside-diphosphate reductase subunit M1: rrm1 (140392164); ribonucleoside-diphosphate reductase subunit M2: rrm2 (140410541), rrm2l (140416447).
2. dADP <=> dATP. Reaction R01137.
3. New starting compound: GDP => dGDP. dGDP + Thioredoxin disulfide + H2O <=> GDP + Thioredoxin (R02019, EC 1.17.4.1). Catalysed by ribonucleoside-diphosphate reductase subunit M1: rrm1; ribonucleoside-diphosphate reductase subunit M2: rrm2, rrm2l.
4. dGDP <=> dGTP. Reaction R01857.
5. New starting compound: CDP => dCDP. dCDP + Thioredoxin disulfide + H2O <=> Thioredoxin + CDP (R02024, EC 1.17.4.1). Catalysed by ribonucleoside-diphosphate reductase subunit M1: rrm1; ribonucleoside-diphosphate reductase subunit M2: rrm2, rrm2l.
6. dCDP <=> dCTP. Reaction R02326.
7. New starting compound: UDP <=> dUDP. dUDP + Thioredoxin disulfide + H2O <=> Thioredoxin + UDP (R02018, EC 1.17.4.1). Catalysed by ribonucleoside-diphosphate reductase subunit M1: rrm1; ribonucleoside-diphosphate reductase subunit M2: rrm2, rrm2l.
8. dUDP <=> dUTP. Reaction R02331.

[Adenine ribonucleotide biosynthesis, IMP => ADP,ATP (module M00049, partly present)]
1. IMP => N6-(1,2-Dicarboxyethyl)-AMP. GTP + IMP + L-Aspartate <=> GDP + Orthophosphate + N6-(1,2-Dicarboxyethyl)-AMP (R01135, EC 6.3.4.4). Catalysed by adenylosuccinate synthase: adss1 (140402158), adss2 (140427205).
2. N6-(1,2-Dicarboxyethyl)-AMP => AMP. Reaction R01083.
3. AMP <=> ADP. ATP + AMP <=> 2 ADP (R00127, EC 2.7.4.3). Catalysed by adenylate kinase: ak6 (140429329).
4. ADP <=> ATP. Reaction R00331.

[Further reactions]
- Xanthosine 5'-phosphate => GMP. ATP + Xanthosine 5'-phosphate + Ammonia <=> AMP + Diphosphate + GMP (R01230, EC 6.3.5.2). Catalysed by GMP synthase (glutamine-hydrolysing): gmps (140389839).
- Xanthosine 5'-phosphate => GMP. ATP + Xanthosine 5'-phosphate + L-Glutamine + H2O <=> AMP + Diphosphate + GMP + L-Glutamate (R01231, EC 6.3.5.2). Catalysed by GMP synthase (glutamine-hydrolysing): gmps.
- UTP => CTP. ATP + UTP + Ammonia <=> ADP + Orthophosphate + CTP (R00571, EC 6.3.4.2). Catalysed by CTP synthase: 140411725.
- UTP => CTP. ATP + UTP + L-Glutamine + H2O <=> ADP + Orthophosphate + CTP + L-Glutamate (R00573, EC 6.3.4.2). Catalysed by CTP synthase: 140411725.
- Hypoxanthine => IMP. IMP + Diphosphate <=> Hypoxanthine + 5-Phospho-alpha-D-ribose 1-diphosphate (R01132, EC 2.4.2.8). Catalysed by hypoxanthine phosphoribosyltransferase: hprt1 (140421336), hprt1l (140430367).
- GMP => IMP. IMP + Ammonia + NADP+ <=> GMP + NADPH + H+ (R01134, EC 1.7.1.7). Catalysed by GMP reductase: 140419830, gmpr (140425393).
- Guanine => GMP. GMP + Diphosphate <=> Guanine + 5-Phospho-alpha-D-ribose 1-diphosphate (R01229, EC 2.4.2.8). Catalysed by hypoxanthine phosphoribosyltransferase: hprt1, hprt1l.
- Uridine => UMP. ATP + Uridine <=> ADP + UMP (R00964, EC 2.7.1.48). Catalysed by uridine kinase: 140410645.
- Uridine => UMP. GTP + Uridine <=> GDP + UMP (R00968, EC 2.7.1.48). Catalysed by uridine kinase: 140410645.
- Cytidine => CMP. ATP + Cytidine <=> ADP + CMP (R00513, EC 2.7.1.48). Catalysed by uridine kinase: 140410645.
- Cytidine => CMP. GTP + Cytidine <=> GDP + CMP (R00517, EC 2.7.1.48). Catalysed by uridine kinase: 140410645.
- Adenosine <=> AMP. ATP + Adenosine <=> ADP + AMP (R00185, EC 2.7.1.20). Catalysed by adenosine kinase: 140403578.
- Xanthine => Xanthosine 5'-phosphate. Xanthosine 5'-phosphate + Diphosphate <=> Xanthine + 5-Phospho-alpha-D-ribose 1-diphosphate (R02142, EC 2.4.2.8). Catalysed by hypoxanthine phosphoribosyltransferase: hprt1, hprt1l.
- dAMP <=> dADP. ATP + dAMP <=> ADP + dADP (R01547, EC 2.7.4.3). Catalysed by adenylate kinase: ak6.
